Subdoligranulum_variabile_DSM_15176_fna_assembly_RAST_fbamodel_SEED_model (hzauzqy/Exogenous-Nutrients): One carbon pool by folate
Organism: Subdoligranulum variabile DSM 15176
8 reactions and 6 genes.
The model file names no subsystems; reactions are grouped by the subsystem or pathway that their identifiers have in BiGG, VMH, KEGG or MetaCyc, so a group may be only a fragment of its pathway.

1. 5-methyltetrahydrofolate:NADP+ oxidoreductase, EC 1.5.1.20
   NADP + 5-Methyltetrahydrofolate <=> H+ + NADPH + 5-10-Methylenetetrahydrofolate  (cytosol_0)
   Genes: COBRAProtein207

2. 5,10-methylenetetrahydrofolate:NADP+ oxidoreductase, EC 1.5.1.5
   NADP + 5-10-Methylenetetrahydrofolate <=> NADPH + 5-10-Methenyltetrahydrofolate  (cytosol_0)
   Genes: COBRAProtein298

3. 5,10-Methenyltetrahydrofolate 5-hydrolase(decyclizing), EC 3.5.4.9
   H2O + 5-10-Methenyltetrahydrofolate <=> H+ + 10-Formyltetrahydrofolate  (cytosol_0)
   Genes: COBRAProtein298

4. rxn03005, EC 2.1.2.2
   2 H+ + Tetrahydrofolate + N-Formyl-GAR <=> H2O + 5-10-Methenyltetrahydrofolate + GAR  (cytosol_0)
   Genes: COBRAProtein499

5. S Aminomethyldihydrolipoylprotein 6S tetrahydrofolate aminomethyltransferase ammonia forming, EC 2.1.2.10
   H2O + 5-10-Methenyltetrahydrofolate <=> H+ + 5-Formyltetrahydrofolate  (cytosol_0)
   Genes: COBRAProtein270

6. 5-Formyltetrahydrofolate cyclo-ligase (ADP-forming), EC 6.3.3.2
   ATP + 5-Formyltetrahydrofolate => ADP + Phosphate + 5-10-Methenyltetrahydrofolate  (cytosol_0)
   Genes: COBRAProtein473

7. 5,6,7,8-Tetrahydrofolate:NAD+ oxidoreductase, EC 1.5.1.3
   2 H+ + 2 NADH + Folate => 2 NAD + Tetrahydrofolate  (cytosol_0)
   Genes: unknown gene

8. Formate:tetrahydrofolate ligase (ADP-forming), EC 6.3.4.3
   ATP + Tetrahydrofolate + Formate => ADP + Phosphate + 10-Formyltetrahydrofolate  (cytosol_0)
   Genes: COBRAProtein493

Genes: COBRAProtein207, COBRAProtein298, COBRAProtein473, COBRAProtein493, COBRAProtein499, COBRAProtein270